Nitrogen metabolism in Vibrio natriegens
Subsystem of Vibrio-natriegens-CCUG16371-LB (27410/27410-2020-group-project-group-7_vibrio-natriegens), a genome-scale metabolic model of Vibrio natriegens. It holds 17 reactions and 20 genes.
The model file names no subsystems; reactions are grouped by the subsystem or pathway that their identifiers have in BiGG, VMH, KEGG or MetaCyc, so a group may be only a fragment of its pathway.

1. 4-(2-Aminoethyl)-1,2-benzenediol:oxygen oxidoreductase(deaminating)(flavin-containing), EC 1.4.99.4
   Dopamine + H2O + O2 -> 3,4-Dihydroxyphenylacetaldehyde + Hydrogen peroxide + Ammonium  (periplasm)

2. Allantoinase, EC 3.5.2.5
   Allantoin + H2O -> Allantoate + H+  (cytosol)
   Genes: WP_065299612.1

3. GLYCL 2, EC 2.1.2.10
   CO2 + 5,10-Methylenetetrahydrofolate + NADH + Ammonium -> Glycine + NAD+ + 5,6,7,8-Tetrahydrofolate  (cytosol)
   Genes: WP_020334943.1

4. Nitrate reductase (Ubiquinol-8)
   Ubiquinol-8 [cytosol] + Nitrate [periplasm] -> Ubiquinone-8 [cytosol] + H2O [periplasm] + Nitrite [periplasm]
   Genes: (WP_014233790.1 and WP_014233791.1 and WP_065303352.1) or (WP_014233790.1 and WP_014233791.1 and WP_014234929.1 and WP_065303352.1 and WP_065303961.1)

5. Nitrite Reductase (Ubiquinole-8, periplasm)
   3 Ubiquinol-8 [cytosol] + 2 H+ [periplasm] + Nitrite [periplasm] -> 3 Ubiquinone-8 [cytosol] + 2 H2O [periplasm] + Ammonium [periplasm]
   Genes: WP_065302622.1

6. Nitrite Reductase (Menaquinole-8, periplasm)
   3 Menaquinol 8 [cytosol] + 2 H+ [periplasm] + Nitrite [periplasm] -> 3 Menaquinone 8 [cytosol] + 2 H2O [periplasm] + Ammonium [periplasm]
   Genes: WP_065302622.1

7. Nitrate reductase (Menaquinol-8) (periplasm), EC 1.7.99.4
   Menaquinol 8 [cytosol] + Nitrate [periplasm] -> Menaquinone 8 [cytosol] + H2O [periplasm] + Nitrite [periplasm]
   Genes: WP_014233790.1 and WP_014233791.1 and WP_065303352.1

8. Nitric oxide dioxygenase, EC 1.14.12.17
   NADH + 2 Nitric oxide + 2 O2 -> H+ + NAD+ + 2 Nitrate  (cytosol)
   Genes: WP_065302959.1

9. Ferredoxin-nitrate reductase, EC 1.7.7.2
   2 H+ + Nitrate + 2 Reduced ferredoxin -> H2O + Nitrite + 2 Oxidized ferredoxin  (cytosol)
   Genes: WP_065303472.1

10. Nitrite reductase (NADH)
   4 H+ + 3 NADH + Nitrite -> H2O + 3 NAD+ + Ammonium hydroxide  (cytosol)
   Genes: WP_076633424.1

11. Nitrite reductase (NADPH), EC 1.7.1.4
   4 H+ + 3 NADPH + Nitrite -> H2O + 3 NADP+ + Ammonium hydroxide  (cytosol)
   Genes: WP_076633424.1

12. Nitrate reductase (Cytochrome c) periplasmic
   4 H+ [cytosol] + Nitrate [cytosol] + 2 Ferrocytochrome C [cytosol] -> H2O [cytosol] + Nitrite [cytosol] + 2 H+ [periplasm] + 2 Ferricytochrome c [cytosol]

13. Nitric oxide dioxygenase, EC 1.14.12.17
   NADPH + 2 Nitric oxide + 2 O2 -> H+ + NADP+ + 2 Nitrate  (cytosol)
   Genes: WP_065302959.1

14. Nitric oxide reductase (rubredoxin)
   2 H+ + 2 Nitric oxide + 2 Rubredoxin reduced -> H2O + Nitrous oxide + 2 Rubredoxin oxidized  (cytosol)

15. Nitrous oxide reductase (nadh), EC 1.7.99.6
   H+ + Nitrous oxide + NADH -> H2O + NAD+ + Nitrogen  (cytosol)
   Genes: WP_065302210.1

16. Nitrogenase
   16 ATP + 16 H2O + 4 Ferredoxin (reduced form 4:2) + Nitrogen -> 16 ADP + 6 H+ + H2 + 2 Ammonium + 16 Phosphate + 4 Ferredoxin (oxidized form 4:2)  (cytosol)
   Genes: WP_014234010.1 and WP_020333808.1 and WP_020333811.1 and WP_020333833.1 and WP_065303473.1 and WP_065303475.1 and WP_086027209.1

17. Ureidoglycolate hydrolase, EC 3.5.3.19
   2 H+ + H2O + (-)-Ureidoglycolate -> CO2 + Glyoxylate + 2 Ammonium  (cytosol)
   Genes: WP_065302551.1

Genes: WP_065299612.1, WP_020334943.1, WP_065302210.1, WP_065303472.1, WP_014234010.1, WP_020333808.1, WP_020333811.1, WP_020333833.1, WP_065303473.1, WP_065303475.1, WP_086027209.1, WP_014233790.1, WP_014233791.1, WP_065303352.1, WP_014234929.1, WP_065303961.1, WP_065302959.1, WP_065302622.1, WP_076633424.1, WP_065302551.1